One subsystem of AGORA2 Salmonella enterica subsp enterica serovar Typhimurium str ST1660 06, a genome-scale metabolic model of Salmonella enterica subsp enterica serovar Typhimurium str ST1660 06, version 2.01: 46 reactions and 71 genes.

- 1-Pyrroline-4-hydroxy-2-carboxylate + H2O + H+ ⇌ 2,5-Dioxopentanoate + Ammonium in the cytosol. 1-Pyrroline-4-hydroxy-2-carboxylate aminohydrolase (decyclizing) (EC 3.5.4.22), encoded by AX02_RS05990.
- 5-Deoxyadenosine + H2O → 5-deoxyribose + Adenine in the cytosol. 5-deoxyadenosine nuclosidase, no gene assigned.
- N(2)-acetyl-L-ornithine + 2-Oxoglutarate ⇌ 2-acetamido-5-oxopentanoate + L-glutamate in the cytosol. acetylornithine transaminase (EC 2.6.1.11), encoded by 1141101.3.4216_7.peg.
- ATP + L-glutamate → ADP + L-Glutamate 5-phosphate in the cytosol. glutamate 5-kinase (EC 2.7.2.11), encoded by 1141101.3.79.peg.
- L-Glutamate 5-phosphate + H+ + NADPH ⇌ L-Glutamate 5-semialdehyde + NADP+ + phosphate in the cytosol. Glutamate-5-semialdehyde dehydrogenase, reversible (EC 1.2.1.41), encoded by AX02_RS05500.
- N(2)-acetyl-L-ornithine + L-glutamate ⇌ N-acetyl-L-glutamate(2-) + Ornithine in the cytosol. ornithine transacetylase (EC 2.3.1.35), encoded by 1141101.3.4215.peg.
- N-acetyl-L-glutamate(2-) + ATP → N-acetyl-L-gamma-glutamyl phosphate(3-) + ADP in the cytosol. acetylglutamate kinase (EC 2.7.2.8), encoded by (AX02_RS01260 or WP_001068659.1) or (AX02_RS01260 or WP_001068659.1).
- 4-Aminobutanoate + L-arginine ⇌ 4-Guanidinobutanoate + Ornithine in the cytosol. L-Arginine:glycine amidinotransferase, encoded by AX02_RS01200 or AX02_RS03805 or AX02_RS17195 or WP_000130175.1.
- 4-Guanidinobutanoate + H2O ⇌ 4-Aminobutanoate + Urea in the cytosol. 4-Guanidinobutanoate amidinohydrolase, encoded by WP_001180690.1 or AX02_RS21870.
- S-Adenosyl-L-methionine + H+ → S-Adenosylmethioninamine + CO2 in the cytosol. Adenosylmethionine Decarboxylase (EC 4.1.1.50), encoded by AX02_RS04640.
- Allophanate + H2O + 3 H+ → 2 CO2 + 2 Ammonium in the cytosol. allophanate hydrolase (EC 3.5.1.54), encoded by AX02_RS07555 and AX02_RS07550.
- 4-Guanidinobutanamide + H2O → 4-Guanidinobutanoate + Ammonium in the cytosol. amidase (EC 3.5.1.4), encoded by AX02_RS05430 or AX02_RS07130.
- H2O + 2-Phenylacetamide → Ammonium + phenylacetate in the cytosol. amidase (EC 3.5.1.4), encoded by AX02_RS05430 or AX02_RS07130.
- Acetamide + H2O → Acetate + Ammonium in the cytosol. amidase (EC 3.5.1.4), encoded by AX02_RS05430 or AX02_RS07130.
- Acrylamide + H2O → acrylate + Ammonium in the cytosol. amidase (EC 3.5.1.4), encoded by AX02_RS07130 or AX02_RS05430.
- L-arginine + H2O → L-citrulline + Ammonium in the cytosol. Arginine deiminase (EC 3.5.3.6), encoded by (AX02_RS03050 or WP_000410846.1) or (WP_000410846.1 or AX02_RS03050).
- L-arginine + H+ → agmatinium(2+) + CO2 in the cytosol. arginine decarboxylase (EC 4.1.1.19), encoded by AX02_RS02175 or AX02_RS20530 or (WP_001278579.1 or WP_000978690.1).
- agmatinium(2+) + H2O → Putrescine + Urea in the cytosol. agmatinase (EC 3.5.3.11), encoded by WP_000105550.1 or AX02_RS20485.
- Putrescine + Spermidine ⇌ trimethylenediaminium + Homospermidine in the cytosol. Spermidine:putrescine 4-aminobutyltransferase, encoded by AX02_RS23390 or WP_000197217.1 or AX02_RS01150.
- 2 Putrescine ⇌ Homospermidine + Ammonium in the cytosol. Putrescine:putrescine 4-aminobutyltransferase (ammonia-forming), encoded by AX02_RS23390 or WP_000197217.1 or AX02_RS01150.
- 2-Oxoglutarate + Putrescine → 4-Aminobutanal + L-glutamate in the cytosol. Putrescine Transaminase (EC 2.6.1.29), encoded by AX02_RS21240 or WP_001520281.1.
- L-arginine ⇌ D-arginine in the cytosol. Arginine racemase, encoded by AX02_RS00540 or AX02_RS16725.
- L-arginine + Succinyl-CoA → CoA + H+ + N2-Succinyl-L-arginine in the cytosol. Arginine succinyltransferase (EC 2.3.1.109), encoded by WP_001263889.1 or AX02_RS10585.
- 2 H2O + 2 H+ + N2-Succinyl-L-arginine → CO2 + 2 Ammonium + N2-Succinyl-L-ornithine in the cytosol. Succinylarginine dihydrolase (EC 2.6.1.69), encoded by (AX02_RS10595 or WP_000123952.1) or (AX02_RS03050 or WP_000410846.1).
- 2-Oxoglutarate + N2-Succinyl-L-ornithine → L-glutamate + N2-Succinyl-L-glutamate 5-semialdehyde in the cytosol. Succinylornithine transaminase (EC 2.6.1.81), encoded by AX02_RS10580.
- H2O + NAD+ + N2-Succinyl-L-glutamate 5-semialdehyde → 2 H+ + NADH + N2-Succinyl-L-glutamate in the cytosol. Succinylglutamic semialdehyde dehydrogenase (EC 1.2.1.71), encoded by AX02_RS10590.
- H2O + N2-Succinyl-L-glutamate → L-glutamate + Succinate in the cytosol. Succinylglutamate desuccinylase (EC 3.5.1.96), encoded by (WP_000368454.1 or AX02_RS10600) or (WP_000368454.1 or AX02_RS10600).
- ATP + CO2 + Ammonium ⇌ ADP + Carbamoyl phosphate + 2 H+ in the cytosol. Carbamate kinase (EC 2.7.2.2), encoded by WP_000428751.1 or AX02_RS03045 or AX02_RS06600 or WP_000855337.1.
- N(2)-acetyl-L-ornithine + Carbamoyl phosphate → N-Acetyl-L-citrulline + phosphate in the cytosol. N-acetylornithine carbamoyltransferase (EC 2.1.3.9), encoded by WP_001103265.1 or WP_000593016.1 or WP_000087323.1 or WP_000098655.1 or AX02_RS20475 or AX02_RS17200.
- creatinine + H2O + H+ ⇌ N-Methylhydantoin + Ammonium in the cytosol. Creatinine iminohydrolase, encoded by AX02_RS12765 or WP_001176284.1.
- 1,5-Diaminopentane + H2O + O2 → 5-Aminopentanal + Hydrogen peroxide + Ammonium in the cytosol. Diamine oxidase, encoded by WP_001094307.1.
- 2-Oxoglutarate + erythro-4-hydroxy-L-glutamate(1-) → 4-hydroxy-2-oxoglutarate(2-) + L-glutamate in the cytosol. L-Erythro-4-Hydroxyglutamate:2-Oxoglutarate Aminotransferase (EC 2.6.1.1), encoded by AX02_RS08885.
- 4-hydroxy-2-oxoglutarate(2-) ⇌ glyoxylate + Pyruvate in the cytosol. 2-dehydro-3-deoxy-phosphogluconate aldolase (EC 4.1.2.14), encoded by ((AX02_RS02950 or AX02_RS24160 or AX02_RS13745) and AX02_RS13745) or (AX02_RS02950 or AX02_RS24160 or AX02_RS13745).
- gamma-glutamyl-gamma-butyraldehyde + H2O + NADP+ ⇌ gamma-glutamyl-gamma aminobutyric acid + 2 H+ + NADPH in the cytosol. gamma-glutamyl-gamma aminobutyric acid dehydrogenase (EC 1.2.1.-), encoded by WP_000799940.1 or WP_001289141.1 or AX02_RS22940.
- gamma-glutamyl-gamma-butyraldehyde + H2O + NAD+ ⇌ gamma-glutamyl-gamma aminobutyric acid + 2 H+ + NADH in the cytosol. Gamma-glutamyl-gamma aminobutyric acid dehydrogenase, NAD (EC 1.2.1.-), encoded by AX02_RS22940 or WP_001289141.1 or WP_000799940.1.
- S-Adenosyl-L-methionine + [Myeline basic protein] L-arginine ⇌ S-Adenosyl-L-homocysteine + H+ + [Myeline basic protein] N(omega)-methyl-L-arginine in the cytosol. S-Adenosyl-L-methionine:[myelin-basic-protein]-arginine N-omega methyltransferase, encoded by WP_000095958.1.
- H2O + N-methylputrescinium(2+) + O2 → 4-Methylaminobutanal + Hydrogen peroxide + Ammonium in the cytosol. N-Methylputrescine Hydrolase, encoded by WP_001094307.1.
- 5-Methylthioadenosine + H2O → 5-Methylthio-D-ribose + Adenine in the cytosol. methylthioadenosine nucleosidase (EC 3.2.2.16), encoded by AX02_RS04860 and AX02_RS04860.
- NADP+ + L-proline ⇌ 1-Pyrroline-5-carboxylate + 2 H+ + NADPH in the cytosol. L-ProlineNADP+ 5-oxidoreductase (EC 1.5.1.2), encoded by WP_000412195.1 or AX02_RS05830.
- NAD+ + L-proline → 1-Pyrroline-5-carboxylate + 2 H+ + NADH in the cytosol. L-ProlineNAD+ 5-Oxidoreductase (EC 1.5.1.2, 1.5.99.8), encoded by AX02_RS05830 or WP_000412195.1.
- FAD + L-proline → 1-Pyrroline-5-carboxylate + FADH2 + H+ in the cytosol. Proline Dehydrogenase (EC 1.5.-.-, 1.5.99.8), encoded by AX02_RS09585.
- trans-4-hydroxy-L-proline + FAD ⇌ L-1-Pyrroline-3-hydroxy-5-carboxylate + FADH2 + H+ in the cytosol. Proline dehydrogenase (trans-4-Hydroxy-L-proline) (EC 1.5.99.8), encoded by AX02_RS09585.
- Glutathionylspermidine + H2O → Reduced glutathione + Spermidine in the cytosol. Glutathionylspermidine amidase (EC 3.5.1.78), encoded by AX02_RS20810.
- ATP + Reduced glutathione + Spermidine → ADP + Glutathionylspermidine + H+ + phosphate in the cytosol. Glutathionylspermidine synthetase (EC 6.3.1.8), encoded by WP_000442833.1 or WP_000943932.1 or AX02_RS20810.
- Acetyl-CoA + Spermidine → N(1)-acetylspermidinium(2+) + CoA + H+ in the cytosol. Spermidine acetyltransferase (EC 2.3.1.57), encoded by WP_000199997.1 or AX02_RS11625.
- Acetyl-CoA + Spermidine → CoA + H+ + N(8)-acetylspermidinium(2+) in the cytosol. Spermidine acetyltransferase (N8) (EC 2.3.1.57, 2.6.1.29), encoded by WP_000199997.1 or AX02_RS11625.

Subsystem: Arginine and proline metabolism